A KEGG organism pathway
Organism: Tsukamurella pulmonis (Prokaryotes > Bacteria > Actinomycetota > Tsukamurella)
Projected from a reference pathway through KEGG orthologs, so not all of it need apply to this organism.

Reaction sequence 1
Step 1: Pyruvate => (S)-2-Acetolactate. (S)-2-Acetolactate + CO2 <=> 2 Pyruvate (R00226, EC 2.2.1.6). Catalysed by acetolactate synthase I/II/III large subunit: TPB0596_16070, TPB0596_24810; acetolactate synthase I/III small subunit: TPB0596_16080.
Step 2: (S)-2-Acetolactate <=> 3-Hydroxy-3-methyl-2-oxobutanoic acid (R05071, EC 1.1.1.86). Catalysed by ketol-acid reductoisomerase: ilvC (TPB0596_16090).
Step 3: 3-Hydroxy-3-methyl-2-oxobutanoic acid => (R)-2,3-Dihydroxy-3-methylbutanoate. (R)-2,3-Dihydroxy-3-methylbutanoate + NADP+ <=> 3-Hydroxy-3-methyl-2-oxobutanoic acid + NADPH + H+ (R04440, EC 1.1.1.86). Catalysed by ketol-acid reductoisomerase: ilvC.
Alternative to steps 2-3: (S)-2-Acetolactate => (R)-2,3-Dihydroxy-3-methylbutanoate. (R)-2,3-Dihydroxy-3-methylbutanoate + NADP+ <=> (S)-2-Acetolactate + NADPH + H+ (R04439, EC 1.1.1.86). Catalysed by ketol-acid reductoisomerase: ilvC.
Step 4: (R)-2,3-Dihydroxy-3-methylbutanoate => 3-Methyl-2-oxobutanoic acid. (R)-2,3-Dihydroxy-3-methylbutanoate <=> 3-Methyl-2-oxobutanoic acid + H2O (R04441, EC 4.2.1.9). Catalysed by dihydroxy-acid dehydratase: ilvD (TPB0596_16040).
Step 5: 3-Methyl-2-oxobutanoic acid <=> L-Valine. L-Valine + 2-Oxoglutarate <=> 3-Methyl-2-oxobutanoic acid + L-Glutamate (R01214, EC 2.6.1.42). Catalysed by branched-chain amino acid aminotransferase: TPB0596_18060.
Step 6: New starting compound: 2-Oxobutanoate => (S)-2-Aceto-2-hydroxybutanoate. Pyruvate + 2-Oxobutanoate <=> (S)-2-Aceto-2-hydroxybutanoate + CO2 (R08648, EC 2.2.1.6). Catalysed by acetolactate synthase I/II/III large subunit: TPB0596_16070, TPB0596_24810; acetolactate synthase I/III small subunit: TPB0596_16080.
Step 7: (S)-2-Aceto-2-hydroxybutanoate <=> (R)-3-Hydroxy-3-methyl-2-oxopentanoate (R05069, EC 1.1.1.86). Catalysed by ketol-acid reductoisomerase: ilvC.
Step 8: (R)-3-Hydroxy-3-methyl-2-oxopentanoate => (R)-2,3-Dihydroxy-3-methylpentanoate. (R)-2,3-Dihydroxy-3-methylpentanoate + NADP+ <=> (R)-3-Hydroxy-3-methyl-2-oxopentanoate + NADPH + H+ (R05068, EC 1.1.1.86). Catalysed by ketol-acid reductoisomerase: ilvC.
Step 9: (R)-2,3-Dihydroxy-3-methylpentanoate => (S)-3-Methyl-2-oxopentanoic acid. (R)-2,3-Dihydroxy-3-methylpentanoate <=> (S)-3-Methyl-2-oxopentanoic acid + H2O (R05070, EC 4.2.1.9). Catalysed by dihydroxy-acid dehydratase: ilvD.
Step 10: (S)-3-Methyl-2-oxopentanoic acid <=> L-Isoleucine. L-Isoleucine + 2-Oxoglutarate <=> (S)-3-Methyl-2-oxopentanoic acid + L-Glutamate (R02199, EC 2.6.1.42). Catalysed by branched-chain amino acid aminotransferase: TPB0596_18060.

Reaction sequence 2
Step 1: Oxaloacetate + Acetyl-CoA => Citrate. Citrate + CoA <=> Acetyl-CoA + H2O + Oxaloacetate (R00351, EC 2.3.3.1, 2.3.3.5). Catalysed by citrate synthase: citA (TPB0596_08580), TPB0596_08660, TPB0596_28610, TPB0596_28620; 2-methylcitrate synthase: TPB0596_00920.
Step 2: Citrate => Isocitrate. Citrate <=> cis-Aconitate + H2O (R01325, EC 4.2.1.3). Catalysed by aconitate hydratase A / 2-methylisocitrate dehydratase: TPB0596_25170. Then: Isocitrate <=> cis-Aconitate + H2O (R01900, EC 4.2.1.3). Catalysed by aconitate hydratase A / 2-methylisocitrate dehydratase: TPB0596_25170. Alternatively: Citrate <=> Isocitrate (R01324, EC 4.2.1.3). Catalysed by aconitate hydratase A / 2-methylisocitrate dehydratase: TPB0596_25170.
Step 3: Isocitrate => 2-Oxoglutarate. Isocitrate + NADP+ <=> Oxalosuccinate + NADPH + H+ (R01899, EC 1.1.1.42). Catalysed by isocitrate dehydrogenase: icd2 (TPB0596_23380). Then: Oxalosuccinate <=> 2-Oxoglutarate + CO2 (R00268, EC 1.1.1.42). Catalysed by isocitrate dehydrogenase: icd2. Alternatively: Isocitrate + NADP+ <=> 2-Oxoglutarate + CO2 + NADPH + H+ (R00267, EC 1.1.1.42). Catalysed by isocitrate dehydrogenase: icd2.

Reaction sequence 3
Step 1: L-Glutamate => N-Acetyl-L-glutamate. Acetyl-CoA + L-Glutamate <=> CoA + N-Acetyl-L-glutamate (R00259, EC 2.3.1.1). Catalysed by amino-acid N-acetyltransferase: TPB0596_28140; glutamate N-acetyltransferase / amino-acid N-acetyltransferase: argJ (TPB0596_21830).
Step 2: N-Acetyl-L-glutamate => N-Acetyl-L-glutamate 5-phosphate. ATP + N-Acetyl-L-glutamate <=> ADP + N-Acetyl-L-glutamate 5-phosphate (R02649, EC 2.7.2.8). Catalysed by acetylglutamate kinase: argB (TPB0596_21840).
Step 3: N-Acetyl-L-glutamate 5-phosphate => N-Acetyl-L-glutamate 5-semialdehyde. N-Acetyl-L-glutamate 5-semialdehyde + Orthophosphate + NADP+ <=> N-Acetyl-L-glutamate 5-phosphate + NADPH + H+ (R03443, EC 1.2.1.38). Catalysed by N-acetyl-gamma-glutamyl-phosphate reductase: argC (TPB0596_21820).
Step 4: N-Acetyl-L-glutamate 5-semialdehyde => N-Acetylornithine. N-Acetylornithine + 2-Oxoglutarate <=> N-Acetyl-L-glutamate 5-semialdehyde + L-Glutamate (R02283, EC 2.6.1.11). Catalysed by acetylornithine/N-succinyldiaminopimelate aminotransferase: argD (TPB0596_21850).
Step 5: N-Acetylornithine => L-Ornithine. N-Acetylornithine + L-Glutamate <=> L-Ornithine + N-Acetyl-L-glutamate (R02282, EC 2.3.1.35). Catalysed by glutamate N-acetyltransferase / amino-acid N-acetyltransferase: argJ.

Reaction sequence 4
Step 1: 3-Methyl-2-oxobutanoic acid + Acetyl-CoA => alpha-Isopropylmalate. alpha-Isopropylmalate + CoA <=> Acetyl-CoA + 3-Methyl-2-oxobutanoic acid + H2O (R01213, EC 2.3.3.13). Catalysed by 2-isopropylmalate synthase: leuA_1 (TPB0596_34910), leuA_2 (TPB0596_43540).
Step 2: alpha-Isopropylmalate => (2R,3S)-3-Isopropylmalate. alpha-Isopropylmalate <=> 2-Isopropylmaleate + H2O (R03968, EC 4.2.1.33). Catalysed by 3-isopropylmalate/(R)-2-methylmalate dehydratase large subunit: leuC (TPB0596_16310); 3-isopropylmalate/(R)-2-methylmalate dehydratase small subunit: leuD (TPB0596_16320). Then: (2R,3S)-3-Isopropylmalate <=> 2-Isopropylmaleate + H2O (R04001, EC 4.2.1.33). Catalysed by 3-isopropylmalate/(R)-2-methylmalate dehydratase large subunit: leuC; 3-isopropylmalate/(R)-2-methylmalate dehydratase small subunit: leuD.
Step 3: (2R,3S)-3-Isopropylmalate => 4-Methyl-2-oxopentanoate. (2R,3S)-3-Isopropylmalate + NAD+ <=> (2S)-2-Isopropyl-3-oxosuccinate + NADH + H+ (R04426, EC 1.1.1.85). Catalysed by 3-isopropylmalate dehydrogenase: leuB (TPB0596_16200). Then: 4-Methyl-2-oxopentanoate + CO2 <=> (2S)-2-Isopropyl-3-oxosuccinate (R01652). Non-enzymatic.

Reaction sequence 5
Step 1: L-Aspartate => 4-Phospho-L-aspartate. ATP + L-Aspartate <=> ADP + 4-Phospho-L-aspartate (R00480, EC 2.7.2.4). Catalysed by aspartate kinase: TPB0596_43470.
Step 2: 4-Phospho-L-aspartate => L-Aspartate 4-semialdehyde. L-Aspartate 4-semialdehyde + Orthophosphate + NADP+ <=> 4-Phospho-L-aspartate + NADPH + H+ (R02291, EC 1.2.1.11). Catalysed by aspartate-semialdehyde dehydrogenase: asd (TPB0596_43460).
Step 3: L-Aspartate 4-semialdehyde => L-2,4-Diaminobutanoate. L-Glutamate + L-Aspartate 4-semialdehyde <=> 2-Oxoglutarate + L-2,4-Diaminobutanoate (R06977, EC 2.6.1.76). Catalysed by diaminobutyrate-2-oxoglutarate transaminase: ectB (TPB0596_30460), TPB0596_44910.
Step 4: L-2,4-Diaminobutanoate => N(gamma)-Acetyldiaminobutyrate. L-2,4-Diaminobutanoate + Acetyl-CoA <=> N(gamma)-Acetyldiaminobutyrate + CoA (R06978, EC 2.3.1.178). Catalysed by L-2,4-diaminobutyric acid acetyltransferase: ectA (TPB0596_30450).
Step 5: N(gamma)-Acetyldiaminobutyrate => Ectoine. N(gamma)-Acetyldiaminobutyrate <=> H2O + Ectoine (R06979, EC 4.2.1.108). Catalysed by L-ectoine synthase: ectC (TPB0596_30470).

Reaction sequence 6 (genes listed for only part of it)
Step 1: Pyruvate => (R)-2-Methylmalate. Reaction R07399. No gene is listed for this step.
Step 2: (R)-2-Methylmalate => 2-Methylmaleate. (R)-2-Methylmalate <=> 2-Methylmaleate + H2O (R03896, EC 4.2.1.35). Catalysed by 3-isopropylmalate/(R)-2-methylmalate dehydratase large subunit: leuC; 3-isopropylmalate/(R)-2-methylmalate dehydratase small subunit: leuD.
Step 3: 2-Methylmaleate => D-erythro-3-Methylmalate. 2-Methylmaleate + H2O <=> D-erythro-3-Methylmalate (R03898, EC 4.2.1.35). Catalysed by 3-isopropylmalate/(R)-2-methylmalate dehydratase large subunit: leuC; 3-isopropylmalate/(R)-2-methylmalate dehydratase small subunit: leuD.
Step 4: D-erythro-3-Methylmalate => 2-Oxobutanoate. 2-Oxobutanoate + CO2 + NADH + H+ <=> D-erythro-3-Methylmalate + NAD+ (R00994, EC 1.1.1.85). Catalysed by 3-isopropylmalate dehydrogenase: leuB.

Further reactions
2-Oxoglutarate <=> L-Glutamate. L-Alanine + 2-Oxoglutarate <=> Pyruvate + L-Glutamate (R00258, EC 2.6.1.2). Catalysed by alanine-synthesizing transaminase: TPB0596_04810, TPB0596_30290.
2-Oxoglutarate => Succinyl-CoA. 2-Oxoglutarate + CoA + NAD+ <=> Succinyl-CoA + CO2 + NADH + H+ (R08549, EC 1.2.1.105). Catalysed by dihydrolipoyl dehydrogenase: TPB0596_40060; multifunctional 2-oxoglutarate metabolism enzyme: TPB0596_34050.
2-Oxoadipate => Glutaryl-CoA. 2-Oxoadipate + CoA + NAD+ <=> Glutaryl-CoA + CO2 + NADH + H+ (R01933, EC 1.2.1.-). Catalysed by dihydrolipoyl dehydrogenase: TPB0596_40060.
2-Oxoadipate <=> L-2-Aminoadipate. L-2-Aminoadipate + 2-Oxoglutarate <=> 2-Oxoadipate + L-Glutamate (R01939, EC 2.6.1.39). Catalysed by 2-aminoadipate transaminase: TPB0596_12900.
Pyruvate => Acetyl-CoA. Pyruvate + CoA + NAD+ <=> Acetyl-CoA + CO2 + NADH + H+ (R00209, EC 1.2.1.104). Catalysed by pyruvate dehydrogenase E1 component: aceE (TPB0596_17550); dihydrolipoyl dehydrogenase: TPB0596_40060; pyruvate dehydrogenase E2 component (dihydrolipoyllysine-residue acetyltransferase): TPB0596_17990.
3-Methyl-2-oxobutanoic acid => 2-Methylpropanoyl-CoA. 3-Methyl-2-oxobutanoic acid + CoA + NAD+ <=> 2-Methylpropanoyl-CoA + CO2 + NADH + H+ (R01210, EC 1.2.1.25). Catalysed by dihydrolipoyl dehydrogenase: TPB0596_40060.
2-Oxobutanoate <=> (S)-2-Aminobutanoate. (S)-2-Aminobutanoate + 2-Oxoglutarate <=> 2-Oxobutanoate + L-Glutamate (R10991, EC 2.6.1.42). Catalysed by branched-chain amino acid aminotransferase: TPB0596_18060.
(S)-3-Methyl-2-oxopentanoic acid => (S)-2-Methylbutanoyl-CoA. (S)-3-Methyl-2-oxopentanoic acid + CoA + NAD+ <=> (S)-2-Methylbutanoyl-CoA + CO2 + NADH + H+ (R03171, EC 1.2.1.25). Catalysed by dihydrolipoyl dehydrogenase: TPB0596_40060.
alpha-Isopropylmalate => (2R,3S)-3-Isopropylmalate. (2R,3S)-3-Isopropylmalate <=> alpha-Isopropylmalate (R10170, EC 4.2.1.33). Catalysed by 3-isopropylmalate/(R)-2-methylmalate dehydratase large subunit: leuC; 3-isopropylmalate/(R)-2-methylmalate dehydratase small subunit: leuD.
(2R,3S)-3-Isopropylmalate => 4-Methyl-2-oxopentanoate. (2R,3S)-3-Isopropylmalate + NAD+ <=> 4-Methyl-2-oxopentanoate + CO2 + NADH + H+ (R10052, EC 1.1.1.85). Catalysed by 3-isopropylmalate dehydrogenase: leuB.
4-Methyl-2-oxopentanoate <=> L-Leucine. L-Leucine + 2-Oxoglutarate <=> 4-Methyl-2-oxopentanoate + L-Glutamate (R01090, EC 2.6.1.42). Catalysed by branched-chain amino acid aminotransferase: TPB0596_18060.
4-Methyl-2-oxopentanoate => 3-Methylbutanoyl-CoA. 4-Methyl-2-oxopentanoate + CoA + NAD+ <=> 3-Methylbutanoyl-CoA + CO2 + NADH + H+ (R01651, EC 1.2.1.25). Catalysed by dihydrolipoyl dehydrogenase: TPB0596_40060.
L-Alanine <=> Pyruvate. L-Alanine + Glyoxylate <=> Pyruvate + Glycine (R00369, EC 2.6.1.-). Catalysed by 2-aminoadipate transaminase: TPB0596_12900.
2-(2'-Methylthio)ethylmalic acid <=> 3-(2'-Methylthio)ethylmalic acid (R08620, EC 4.2.1.170). Catalysed by 3-isopropylmalate/(R)-2-methylmalate dehydratase large subunit: leuC.
Links 2-Oxo-5-methylthiopentanoic acid and Homomethionine. 2-Oxo-5-methylthiopentanoic acid + L-Amino acid <=> Homomethionine + 2-Oxo acid (R08622, EC 2.6.1.-). Catalysed by branched-chain amino acid aminotransferase: TPB0596_18060.
2-(3'-Methylthio)propylmalic acid <=> 3-(3'-Methylthio)propylmalic acid (R08624, EC 4.2.1.170). Catalysed by 3-isopropylmalate/(R)-2-methylmalate dehydratase large subunit: leuC.
Links 2-Oxo-6-methylthiohexanoic acid and Dihomomethionine. 2-Oxo-6-methylthiohexanoic acid + L-Amino acid <=> Dihomomethionine + 2-Oxo acid (R08626, EC 2.6.1.-). Catalysed by branched-chain amino acid aminotransferase: TPB0596_18060.
2-(4'-Methylthio)butylmalic acid <=> 3-(4'-Methylthio)butylmalic acid (R08628, EC 4.2.1.170). Catalysed by 3-isopropylmalate/(R)-2-methylmalate dehydratase large subunit: leuC.
2-(5'-Methylthio)pentylmalic acid <=> 3-(5'-Methylthio)pentylmalic acid (R08634, EC 4.2.1.170). Catalysed by 3-isopropylmalate/(R)-2-methylmalate dehydratase large subunit: leuC.
2-(6'-Methylthio)hexylmalic acid <=> 3-(6'-Methylthio)hexylmalic acid (R08641, EC 4.2.1.170). Catalysed by 3-isopropylmalate/(R)-2-methylmalate dehydratase large subunit: leuC.
2-(7'-Methylthio)heptylmalic acid <=> 3-(7'-Methylthio)heptylmalic acid (R08645, EC 4.2.1.170). Catalysed by 3-isopropylmalate/(R)-2-methylmalate dehydratase large subunit: leuC.

This pathway is 2-Oxocarboxylic acid metabolism - Tsukamurella pulmonis.
KEGG pathway tpul01210
Class: Pathway map

2-Oxocarboxylic acids, also called 2-oxo acids and alpha-keto acids, are the most elementary set of metabolites that includes pyruvate (2-oxopropanoate), 2-oxobutanoate, oxaloacetate (2-oxosuccinate) and 2-oxoglutarate. This diagram illustrates the architecture of chain extension and modification reaction modules for 2-oxocarboxylic acids. The chain extension module RM001 is a tricarboxylic pathway where acetyl-CoA derived carbon is used to extend the chain length by one. The chain modification modules RM002 (including RM032) and RM033, together with a reductive amination step (RC00006 or RC00036), generate basic and branched-chain amino acids, respectively. The modification module RM030 is used in the biosynthesis of glucosinolates, a class of plant secondary metabolites, for conversion to oxime followed by addition of thio-glucose moiety. Furthermore, the chain extension from 2-oxoadipate to 2-oxosuberate is followed by coenzyme B biosynthesis in methonogenic archaea.

Modules complete in this genome
Valine/isoleucine biosynthesis, pyruvate => valine / 2-oxobutanoate => isoleucine (M00019)
Ornithine biosynthesis, glutamate => ornithine (M00028)
Ectoine biosynthesis, aspartate => ectoine (M00033)
Citrate cycle, first carbon oxidation, oxaloacetate => 2-oxoglutarate (M00010)
Citrate cycle, second carbon oxidation, 2-oxoglutarate => oxaloacetate (M00011)
Leucine biosynthesis, 2-oxoisovalerate => 2-oxoisocaproate (M00432)
Pyruvate oxidation, pyruvate => acetyl-CoA (M00307)

Related pathways
Citrate cycle (TCA cycle); Arginine biosynthesis; Alanine, aspartate and glutamate metabolism; Glycine, serine and threonine metabolism; Cysteine and methionine metabolism; Valine, leucine and isoleucine biosynthesis; Lysine biosynthesis; Lysine degradation; Pyruvate metabolism; Propanoate metabolism; Methane metabolism
